One subsystem of Helicobacter pylori 26695 SEED model (ModelSEED/ProjectNotebooks), a genome-scale metabolic model of Helicobacter pylori 26695: 6 reactions and 5 genes.

1. Thiamin hydrolase, EC 3.5.99.2
   H2O + Thiamin <-> H+ + Toxopyrimidine + 4-Methyl-5--2-hydroxyethyl-thiazole  (cytosol)
   Genes: peg.1275

2. ATP:4-amino-5-hydroxymethyl-2-methylpyrimidine 5-phosphotransferase, EC 2.7.1.49
   ATP + Toxopyrimidine <-> ADP + 4-Amino-5-phosphomethyl-2-methylpyrimidine  (cytosol)
   Genes: peg.835

3. ATP:4-amino-2-methyl-5-phosphomethylpyrimidine phosphotransferase, EC 2.7.4.7
   ATP + 4-Amino-5-phosphomethyl-2-methylpyrimidine <-> ADP + 4-Amino-2-methyl-5-diphosphomethylpyrimidine  (cytosol)
   Genes: peg.835

4. 2-Methyl-4-amino-5-hydroxymethylpyrimidine-diphosphate:4-methyl-5-, EC 2.5.1.3
   H+ + 4-Methyl-5--2-phosphoethyl-thiazole + 4-Amino-2-methyl-5-diphosphomethylpyrimidine <-> PPi + Thiamine phosphate  (cytosol)
   Genes: peg.834

5. ATP:4-methyl-5-(2-hydroxyethyl)-thiazole 2-phosphotransferase, EC 2.7.1.50
   ATP + 4-Methyl-5--2-hydroxyethyl-thiazole <-> ADP + 4-Methyl-5--2-phosphoethyl-thiazole  (cytosol)
   Genes: peg.836

6. ATP:thiamin pyrophosphotransferase, EC 2.7.6.2
   ATP + Thiamin <-> AMP + TPP  (cytosol)
   Genes: peg.1279

Genes: peg.1275, peg.1279, peg.834, peg.836, peg.835

Subsystem: Thiamin biosynthesis